One subsystem of AGORA2 Enterococcus faecium EnGen0377, a genome-scale metabolic model of Enterococcus faecium EnGen0377, version 2.01: 3 reactions and 3 genes.

- D-arabino-6-Phospho-hex-3-ulose <-> D-Fructose 6-phosphate in the cytosol. 6-phospho-3-hexuloisomerase (EC 5.3.1.27), encoded by I577_RS16195 or WP_002300842.1. MetaNetX MNXR85335.
- alpha,beta-Dihydroxyethyl-ThDP + formaldehyde <-> glycerone + H+ + Thiamine diphosphate in the cytosol. alpha,beta-Dihydroxyethyl-TPP:formaldehyde glycolaldehydetransferase, encoded by E6A31_RS06855.
- formaldehyde + D-xylulose 5-phosphate(2-) <-> glycerone + Glyceraldehyde 3-phosphate in the cytosol. D-Xylulose-5-phosphate:formaldehyde glycolaldehydetransferase, encoded by E6A31_RS06855.

Genes: I577_RS16195, WP_002300842.1, E6A31_RS06855

Subsystem: Methane metabolism